One subsystem of AGORA2 Bacteroides ovatus SD CMC 3f, a genome-scale metabolic model of Bacteroides ovatus SD CMC 3f, version 2.01: 25 reactions and 40 genes.

reaction | equation | compartment | EC | gene rule | PMID
6-phospho-beta-glucosidase | H2O + Salicin 6-phosphate => 2-(Hydroxymethyl)phenol + D-Glucose 6-phosphate | cytosol | 3.2.1.86 | - | -
alpha-D-Glucose 6-phosphate ketol-isomerase | D-Glucose 6-phosphate <=> beta-D-glucose 6-phosphate | cytosol | 5.3.1.9 | 702443.3.peg.5284 | -
beta-D-Glucose 6-phosphate ketol-isomerase | beta-D-glucose 6-phosphate <=> D-Fructose 6-phosphate | cytosol | 5.3.1.9 | 702443.3.peg.5284 | -
Phosphofructokinase | ATP + D-Fructose 6-phosphate => ADP + D-Fructose 1,6-bisphosphate + H+ | cytosol | 2.7.1.11 | (702443.3.peg.1532 and 702443.3.peg.1533) or 702443.3.peg.367 or 702443.3.peg.499 or 702443.3.peg.5363 | -
Fructose-Bisphosphate Aldolase | D-Fructose 1,6-bisphosphate <=> Dihydroxyacetone phosphate + Glyceraldehyde 3-phosphate | cytosol | 4.1.2.13 | 702443.3.peg.1538 or 702443.3.peg.4133 or 702443.3.peg.4182 or 702443.3.peg.503 | -
Triose-Phosphate Isomerase | Dihydroxyacetone phosphate <=> Glyceraldehyde 3-phosphate | cytosol | 5.3.1.1 | 702443.3.peg.185 or 702443.3.peg.186 | -
Glyceraldehyde-3-Phosphate Dehydrogenase | Glyceraldehyde 3-phosphate + NAD+ + phosphate <=> 3-Phospho-D-glyceroyl phosphate + H+ + NADH | cytosol | 1.2.1.12, 1.2.1.59 | 702443.3.peg.915 | -
Phosphoglycerate Kinase | 3-Phospho-D-glycerate + ATP <=> 3-Phospho-D-glyceroyl phosphate + ADP | cytosol | 2.7.2.3 | 702443.3.peg.4152 | -
Fructose-Bisphosphatase | D-Fructose 1,6-bisphosphate + H2O => D-Fructose 6-phosphate + phosphate | cytosol | 3.1.3.11 | 702443.3.peg.3317 | -
Pyrophosphate--fructose 6-phosphate 1-phosphotransferase, beta subunit (EC 2.7.1.90) | D-Fructose 6-phosphate + Diphosphate => D-Fructose 1,6-bisphosphate + H+ + phosphate | cytosol | 2.7.1.90 | 702443.3.peg.1420 | -
Glucose-6-Phosphate Isomerase | D-Glucose 6-phosphate <=> D-Fructose 6-phosphate | cytosol | 5.3.1.9 | 702443.3.peg.5284 | -
phosphoglucomutase | beta D-Glucose 1-phosphate <=> beta-D-glucose 6-phosphate | cytosol | 5.4.2.2 | 702443.3.peg.5281 | -
Phosphoglucomutase | D-Glucose 1-phosphate <=> D-Glucose 6-phosphate | cytosol | 5.4.2.2, 5.4.2.5, 5.4.2.8 | 702443.3.peg.4050 | -
Acetyl Coenzyme A Synthetase | Acetate + ATP + CoA => Acetyl-CoA + AMP + Diphosphate | cytosol | 6.2.1.1 | 702443.3.peg.3910 | -
pyruvate dehydrogenase (dihydrolipoamide) reversible | S-Acetyldihydrolipoamide + CoA <=> Acetyl-CoA + dihydrolipoamide | cytosol | 2.3.1.12 | 702443.3.peg.1416 | -
pyruvate dehydrogenase (dihydrolipoamide dehydrogenase) | dihydrolipoamide + NAD+ => H+ + lipoamide + NADH | cytosol | 1.8.1.4 | 702443.3.peg.1418 or 702443.3.peg.2685 or 702443.3.peg.3534 or 702443.3.peg.4046 | -
alcohol dehydrogenase (ethanol) | Ethanol + NAD+ <=> Acetaldehyde + H+ + NADH | cytosol | 1.1.1.1, 1.1.1.71 | 702443.3.peg.2101 or 702443.3.peg.673 | -
Enolase | D-Glycerate 2-phosphate <=> H2O + Phosphoenolpyruvate | cytosol | 4.2.1.11 | 702443.3.peg.2279 | -
Pyruvate Kinase | ADP + H+ + Phosphoenolpyruvate => ATP + Pyruvate | cytosol | 2.7.1.40 | 702443.3.peg.3847 | -
Pyruvate,phosphate dikinase. | ATP + phosphate + Pyruvate => AMP + H+ + Phosphoenolpyruvate + Diphosphate | cytosol | 2.7.9.1 | 702443.3.peg.5243 | -
aldose 1-epimerase (glucose), reversible | beta D-glucose <=> D-glucose | cytosol | 5.1.3.3 | (702443.3.peg.1595 and 702443.3.peg.2021) or 702443.3.peg.1599 | -
Hexokinase (D-Glucose:ATP) | ATP + D-glucose => ADP + D-Glucose 6-phosphate + H+ | cytosol | 2.7.1.1, 2.7.1.2 | 702443.3.peg.3232 or 702443.3.peg.4854 or 702443.3.peg.5299 or 702443.3.peg.5435 | -
ATPD-glucose 6-phosphotransferase | ATP + beta D-glucose => ADP + beta-D-glucose 6-phosphate + H+ | cytosol | 2.7.1.1 | 702443.3.peg.3232 or 702443.3.peg.4854 or (702443.3.peg.5299 and 702443.3.peg.5435) | -
Phosphofructokinase | ATP + D-Tagatose 6-phosphate => ADP + H+ + D-Tagatose 1,6-biphosphate | cytosol | 2.7.1.11 | (702443.3.peg.1532 and 702443.3.peg.1533) or 702443.3.peg.367 or 702443.3.peg.499 or 702443.3.peg.5363 | -
Phosphoglycerate Mutase | D-Glycerate 2-phosphate <=> 3-Phospho-D-glycerate | cytosol | 5.4.2.1, 5.4.2.11, 5.4.2.12 | 702443.3.peg.1537 or 702443.3.peg.1947 or 702443.3.peg.4181 or 702443.3.peg.502 | -

Subsystem: Glycolysis/gluconeogenesis